Cardiolipin Biosynthesis CL(20:5(5Z,8Z,11Z,14Z,17Z)/18:2(9Z,12Z)/18:4(6Z,9Z,12Z,15Z)/20:3(11Z,14Z,17Z)) (SMP0704730)

Organism: Rattus norvegicus
Category: Metabolite Pathway / Metabolic

Summary
Cardiolipin (CL) is an important component of the inner mitochondrial membrane where it constitutes about 20% of the total lipid composition. It is essential for the optimal function of numerous enzymes that are involved in mitochondrial energy metabolism (Wikipedia). Cardiolipin biosynthesis occurs mainly in the mitochondria, but there also exists an alternative synthesis route for CDP-diacylglycerol that takes place in the endoplasmic reticulum. This second route may supplement this pathway. All membrane-localized enzymes are coloured dark green in the image. First, dihydroxyacetone phosphate (or glycerone phosphate) from glycolysis is used by the cytosolic enzyme glycerol-3-phosphate dehydrogenase [NAD(+)] to synthesize sn-glycerol 3-phosphate. Second, the mitochondrial outer membrane enzyme glycerol-3-phosphate acyltransferase esterifies an acyl-group to the sn-1 position of sn-glycerol 3-phosphate to form 1-acyl-sn-glycerol 3-phosphate (lysophosphatidic acid or LPA). Third, the enzyme 1-acyl-sn-glycerol-3-phosphate acyltransferase converts LPA into phosphatidic acid (PA or 1,2-diacyl-sn-glycerol 3-phosphate) by esterifying an acyl-group to the sn-2 position of the glycerol backbone. PA is then transferred to the inner mitochondrial membrane to continue cardiolipin synthesis. Fourth, magnesium-dependent phosphatidate cytidylyltransferase catalyzes the conversion of PA into CDP-diacylglycerol. Fifth, CDP-diacylglycerol--glycerol-3-phosphate 3-phosphatidyltransferase synthesizes phosphatidylglycerophosphate (PGP). Sixth, phosphatidylglycerophosphatase and protein-tyrosine phosphatase dephosphorylates PGP to form phosphatidylglycerol (PG). Last, cardiolipin synthase catalyzes the synthesis of cardiolipin by transferring a phosphatidyl group from a second CDP-diacylglycerol to PG. It requires a divalent metal cation cofactor.

References
PMID 15057822, PMID 22673903, PMID 15489334, PMID 15632090